GCF_000203855.3_ASM20385v3_genomic (zimmmermann-kogadeeva-group/GEMsembler): glucosinolate biosynthesis from pentahomomethionine
Organism: an organism or community that the file does not name
7 reactions and 6 genes.

- H2O + L-Cysteine -> H+ + Pyruvate + NH3 + H2S in the cytosol. L-Cysteine hydrogen-sulfide-lyase (deaminating; pyruvate-forming) (EC 4.4.1.13, 4.4.1.6, 4.4.1.8), encoded by NC_004567.2_2447053_2445860 or NC_004567.2_3133074_3131914 or NC_004567.2_230756_229623 or NC_004567.2_2568684_2567560 or NC_004567.2_2346458_2345367 or NC_004567.2_2264337_2263063.
- H2O + L-Cystine <-> Pyruvate + NH3 + Thiocysteine in the cytosol. L-Cystine L-Cysteine-lyase (deaminating) (EC 4.4.1.13, 4.4.1.6, 4.4.1.8), encoded by NC_004567.2_2447053_2445860 or NC_004567.2_3133074_3131914 or NC_004567.2_230756_229623 or NC_004567.2_2568684_2567560 or NC_004567.2_2346458_2345367 or NC_004567.2_2264337_2263063.
- H2O + Cystathionine -> Pyruvate + NH3 + Homocysteine in the cytosol. Cystathionine L-homocysteine-lyase (deaminating) (EC 4.4.1.13, 4.4.1.6, 4.4.1.8), encoded by NC_004567.2_2447053_2445860 or NC_004567.2_3133074_3131914 or NC_004567.2_230756_229623 or NC_004567.2_2568684_2567560 or NC_004567.2_2346458_2345367 or NC_004567.2_2264337_2263063.
- H2O + Selenocystathionine -> Pyruvate + NH3 + Selenohomocysteine in the cytosol. Selenocystathionine L-homocysteine-lyase (deaminating) (EC 4.4.1.13, 4.4.1.6, 4.4.1.8), encoded by NC_004567.2_2447053_2445860 or NC_004567.2_3133074_3131914 or NC_004567.2_230756_229623 or NC_004567.2_2568684_2567560 or NC_004567.2_2346458_2345367 or NC_004567.2_2264337_2263063.
- H2O + H+ + S-Alkyl-L-cysteine -> Pyruvate + NH3 + Alkyl thiol in the cytosol. S-Alkyl-L-cysteine alkylthiol-lyase (deaminating) (EC 4.4.1.13, 4.4.1.6, 4.4.1.8), encoded by NC_004567.2_2447053_2445860 or NC_004567.2_3133074_3131914 or NC_004567.2_230756_229623 or NC_004567.2_2568684_2567560 or NC_004567.2_2346458_2345367 or NC_004567.2_2264337_2263063.
- H2O + H+ + S-Aryl-L-cysteine -> Pyruvate + NH3 + RSH in the cytosol. RS-CH2-CH(NH3+)COO- thiol-lyase (deaminating) (EC 4.4.1.13, 4.4.1.6, 4.4.1.8), encoded by NC_004567.2_2447053_2445860 or NC_004567.2_3133074_3131914 or NC_004567.2_230756_229623 or NC_004567.2_2568684_2567560 or NC_004567.2_2346458_2345367 or NC_004567.2_2264337_2263063.
- H2O + (2R)-2-azaniumyl-4-{[(2R)-2-azaniumyl-2-carboxylatoethyl]sulfanyl}butanoate -> Pyruvate + NH3 + Homocysteine in the cytosol. L-cystathionine L-homocysteine-lyase (deaminating; pyruvate-forming) (EC 4.4.1.13, 4.4.1.6, 4.4.1.8), encoded by NC_004567.2_2447053_2445860 or NC_004567.2_3133074_3131914 or NC_004567.2_230756_229623 or NC_004567.2_2568684_2567560 or NC_004567.2_2346458_2345367 or NC_004567.2_2264337_2263063.